mbry_add_from_modelseed_3 (xinlia/BuildGEM): Fatty Acid Degradation
Organism: Methylocystis bryophila
7 reactions.
The model file names no subsystems; reactions are grouped by the subsystem or pathway that their identifiers have in BiGG, VMH, KEGG or MetaCyc, so a group may be only a fragment of its pathway.

reaction | equation | compartment | EC | gene rule | PMID
rxn01451_c0: (S)-3-Hydroxybutanoyl-CoA:NAD+ oxidoreductase | (S)-3-Hydroxybutyryl-CoA + NAD ⇌ Acetoacetyl-CoA + NADH + H+ | cytosol | 1.1.1.211, 1.1.1.35 | - | -
rxn00178_c0: Acetyl-CoA:acetyl-CoA C-acetyltransferase | 2 Acetyl-CoA ⇌ CoA + Acetoacetyl-CoA | cytosol | 2.3.1.9 | - | -
rxn02167_c0: (S)-3-Hydroxybutanoyl-CoA hydro-lyase | (S)-3-Hydroxybutyryl-CoA ⇌ Crotonyl-CoA + H2O | cytosol | 4.2.1.-, 4.2.1.17, 4.2.1.55 | - | -
rxn05996_c0: Long-chain-fatty-acid:[acyl-carrier-protein] ligase (AMP-forming) | Higher fatty acid + ATP + ACP ⇌ PPi + AMP + H+ + Acyl-[acyl-carrier protein] | cytosol | 6.2.1.20 | - | -
rxn02345_c0: (S)-3-Hydroxybutanoyl-CoA 3-epimerase | (S)-3-Hydroxybutyryl-CoA ⇌ (R)-3-Hydroxybutanoyl-CoA | cytosol | 5.1.2.3 | - | -
rxn05871_c0: primary_alcohol:NAD+ oxidoreductase | 1-Alcohol + NAD ⇌ RCHO + NADH + H+ | cytosol | 1.1.1.1, 1.1.1.71 | - | -
rxn15053_c0: Aldehyde:NAD+ oxidoreductase | H2O + NAD + RCHO ⇌ Fatty acid + NADH + 2 H+ | cytosol | 1.2.1.3, 1.2.1.5 | - | -